AGORA2 Enterococcus faecalis B2949: Nucleotide salvage pathway
Organism: Enterococcus faecalis B2949
4 reactions and 4 genes.

1. Adenine Phosphoribosyltransferase, EC 2.4.2.7, 2.4.2.8
   Adenine + 5-Phospho-alpha-D-ribose 1-diphosphate → AMP + Diphosphate  (cytosol)
   Genes: SOU_RS12065

2. Guanine Phosphoribosyltransferase, EC 2.4.2.22, 2.4.2.7, 2.4.2.8
   Guanine + 5-Phospho-alpha-D-ribose 1-diphosphate → GMP + Diphosphate  (cytosol)
   Genes: SOU_RS05110

3. Hypoxanthine Phosphoribosyltransferase (Hypoxanthine), EC 2.4.2.8
   Hypoxanthine + 5-Phospho-alpha-D-ribose 1-diphosphate → IMP + Diphosphate  (cytosol)
   Genes: SOU_RS05110

4. uracil phosphoribosyltransferase, EC 2.4.2.9
   5-Phospho-alpha-D-ribose 1-diphosphate + uracil → Diphosphate + UMP  (cytosol)
   Genes: (SOU_RS12225 or SOU_RS15750) and SOU_RS12225

Genes: SOU_RS12065, SOU_RS05110, SOU_RS12225, SOU_RS15750